One subsystem of NT5072 (franciscozorrilla/melanie_screen_GEMs), a genome-scale metabolic model of an organism or community that the file does not name: 6 reactions and 2 genes.
The model file names no subsystems; reactions are grouped by the subsystem or pathway that their identifiers have in BiGG, VMH, KEGG or MetaCyc, so a group may be only a fragment of its pathway.

reaction | equation | compartment | EC | gene rule | PMID
NAD kinase  GTP | GTP + NAD+ -> GDP + H+ + NADP+ | cytosol | 2.7.1.23 | NZ_JVGP01000037_1_159 | -
NAD kinase  dATP | DATP + NAD+ -> DADP + H+ + NADP+ | cytosol | 2.7.1.23 | NZ_JVGP01000037_1_159 | -
NAD kinase  dGTP | DGTP + NAD+ -> DGDP + H+ + NADP+ | cytosol | 2.7.1.23 | NZ_JVGP01000037_1_159 | -
NAD kinase  dCTP | DCTP + NAD+ -> DCDP + H+ + NADP+ | cytosol | 2.7.1.23 | NZ_JVGP01000037_1_159 | -
NAD kinase  dTTP | DTTP + NAD+ -> DTDP + H+ + NADP+ | cytosol | 2.7.1.23 | NZ_JVGP01000037_1_159 | -
Phosphoribosylaminoimidazole synthetase | ATP + 2-(Formamido)-N1-(5-phospho-D-ribosyl)acetamidine -> ADP + 5-amino-1-(5-phospho-D-ribosyl)imidazole + H+ + Phosphate | cytosol | 6.3.3.1 | NZ_JVGP01000035_1_15 | -

Genes: NZ_JVGP01000037_1_159, NZ_JVGP01000035_1_15

Subsystem: Nucleotides and nucleic acids